AGORA 1.03 Helicobacter pullorum MIT 98-5489: Biotin metabolism
Organism: Helicobacter pullorum MIT 98-5489
17 reactions and 9 genes.

- L-alanine + H+ + Pimeloyl-CoA <-> 8-Amino-7-oxononanoate + CO2 + CoA in the cytosol. 8-amino-7-oxononanoate synthase (EC 2.3.1.47), encoded by 537972.5.peg.721.
- 8-Amino-7-oxononanoate + S-Adenosyl-L-methionine <-> S-Adenosyl-4-methylthio-2-oxobutanoate + 7,8-Diaminononanoate in the cytosol. adenosylmethionine-8-amino-7-oxononanoate transaminase (EC 2.6.1.62), encoded by 537972.5.peg.753.
- ATP + CO2 + 7,8-Diaminononanoate -> ADP + Dethiobiotin + 3 H+ + phosphate in the cytosol. dethiobiotin synthase (EC 6.3.3.3), encoded by 537972.5.peg.718.
- S-Adenosyl-L-methionine + Dethiobiotin + Sulfur -> Biotin + 5-Deoxyadenosine + H+ + L-methionine in the cytosol. Biotin synthase (EC 2.8.1.6), encoded by 537972.5.peg.1445.
- L-alanine + H+ + Pimeloyl-ACP <-> 8-Amino-7-oxononanoate + acyl carrier protein + CO2 in the cytosol. 8-amino-7-oxononanoate synthase (pimeloyl-ACP) (EC 2.3.1.47), encoded by 537972.5.peg.721.
- Biotinyl-5-AMP + Diphosphate -> ATP + Biotin + H+ in the cytosol. biotin-[acetyl-CoA-carboxylase] ligase, irreversible, encoded by 537972.5.peg.101.
- Holocarboxylase (biotin covalent bound to Lys residue of apoC) + ATP + Bicarbonate -> ADP + Carboxybiotin-carboxyl-carrier protein + H+ + phosphate in the cytosol. biotin-carboxyl-carrier-protein:carbon-dioxide ligase (ADP-forming), encoded by 537972.5.peg.101 and 537972.5.peg.859 and 537972.5.peg.860.
- S-Adenosyl-L-methionine + Malonyl-CoA -> S-Adenosyl-L-homocysteine + Malonyl-CoA methyl ester in the cytosol. Malonyl-CoA methyltransferase BioC, no gene assigned.
- H+ + Malonyl-[acyl-carrier protein] + Malonyl-CoA methyl ester -> 3-ketoglutaryl-ACP methyl ester + CO2 + CoA in the cytosol. Malonyl-CoA condensation catalyzed by FabH, encoded by 537972.5.peg.723.
- 3-ketoglutaryl-ACP methyl ester + H+ + NADPH -> 3-hydroxyglutaryl-ACP methyl ester + NADP+ in the cytosol. 3-ketoacyl-ACP-reductase (FabG), encoded by 537972.5.peg.723.
- 3-hydroxyglutaryl-ACP methyl ester -> Enoylglutaryl-ACP methyl ester + H2O in the cytosol. 3-hydroxyacyl-ACP-dehydratase (FabZ), encoded by 537972.5.peg.723.
- Enoylglutaryl-ACP methyl ester + H+ + NADPH -> Glutaryl-ACP methyl ester + NADP+ in the cytosol. Enoyl-ACP-reductase (FabI), encoded by 537972.5.peg.723.
- Glutaryl-ACP methyl ester + H+ + Malonyl-[acyl-carrier protein] -> 3-ketopimeloyl-ACP methyl ester + acyl carrier protein + CO2 in the cytosol. Glutaryl-ACP condensation catalyzed by FabB or FabF, encoded by 537972.5.peg.723.
- 3-ketopimeloyl-ACP methyl ester + H+ + NADPH -> 3-hydroxypimeloyl-ACP methyl ester + NADP+ in the cytosol. 3-ketoacyl-ACP-reductase (FabG), encoded by 537972.5.peg.723.
- 3-hydroxypimeloyl-ACP methyl ester -> Enoylpimeloyl-ACP methyl ester + H2O in the cytosol. 3-hydroxyacyl-ACP-dehydratase (FabZ), encoded by 537972.5.peg.723.
- Enoylpimeloyl-ACP methyl ester + H+ + NADPH -> NADP+ + Pimeloyl-ACP methyl ester in the cytosol. Enoyl-ACP-reductase (FabI), encoded by 537972.5.peg.723.
- H2O + Pimeloyl-ACP methyl ester -> H+ + methanol + Pimeloyl-ACP in the cytosol. Cleavage of ester from pimeloyl-ACP methyl ester (BioH), encoded by 537972.5.peg.722.

Genes: 537972.5.peg.723, 537972.5.peg.753, 537972.5.peg.721, 537972.5.peg.101, 537972.5.peg.859, 537972.5.peg.860, 537972.5.peg.1445, 537972.5.peg.718, 537972.5.peg.722